# Photosynthesis - Synechocystis sp. PCC 6803 PCC-N
KEGG pathway sys00195
Organism: Synechocystis sp. PCC 6803 PCC-N (Prokaryotes > Bacteria > Cyanobacteriota > Synechocystis)
The steps and any description are KEGG's general ones. This genome's genes are matched to them by orthology.
Class: Metabolism > Energy metabolism

[Reactions]
* Plastoquinol + Oxidized plastocyanin => Plastoquinone + Reduced plastocyanin. Plastoquinol + 2 Oxidized plastocyanin + 2 H+ <=> Plastoquinone + 2 Reduced plastocyanin + 4 H+ (R03817, EC 7.1.1.6). Catalysed by cytochrome b6-f complex iron-sulfur subunit: petC (SYNPCCN_1687), petC (SYNPCCN_1053), petC (SYNPCCN_3125).
* Plastoquinone + H2O => Plastoquinol + Oxygen. 2 H2O + 2 Plastoquinone + 4 hn <=> Oxygen + 2 Plastoquinol (R09503, EC 1.10.3.9). Catalysed by photosystem II P680 reaction center D1 protein: psbA2 (SYNPCCN_0008), psbA3 (SYNPCCN_1654), psbA1 (SYNPCCN_3121); photosystem II P680 reaction center D2 protein: psbD (SYNPCCN_1223), psbD2 (SYNPCCN_2886).
* Reduced plastocyanin + Oxidized ferredoxin => Oxidized plastocyanin + Reduced ferredoxin. Reduced plastocyanin + Oxidized ferredoxin + hn <=> Oxidized plastocyanin + Reduced ferredoxin (R09542, EC 1.97.1.12). Catalysed by photosystem I P700 chlorophyll a apoprotein A1: psaA (SYNPCCN_0862); photosystem I P700 chlorophyll a apoprotein A2: psaB (SYNPCCN_0863); photosystem I iron-sulfur center: psaC (SYNPCCN_2071).

[Other genes on the map]
* psbB (SYNPCCN_2493): photosystem II CP47 protein [K02704]
* psbC (SYNPCCN_1222): photosystem II CP43 protein [K02705]
* psbE (SYNPCCN_0517): cytochrome b559 a subunit [K02707]
* psbF (SYNPCCN_0518): cytochrome b559 b subunit [K02708]
* psbH (SYNPCCN_1054): photosystem II PsbH protein [K02709]
* psbI (SYNPCCN_2120): photosystem II PsbI protein [K02710]
* psbJ (SYNPCCN_0520): photosystem II PsbJ protein [K02711]
* psbK (SYNPCCN_0499): photosystem II PsbK protein [K02712]
* psbL (SYNPCCN_0519): photosystem II PsbL protein [K02713]
* psbM (SYNPCCN_0132): photosystem II protein PsbM [K02714]
* psbO (SYNPCCN_1901): photosystem II manganese-stabilizing polypeptide [K02716]
* sll1418 (SYNPCCN_1442): hypothetical protein [K02717]
* psbT (SYNPCCN_2167): photosystem II PsbT protein [K02718]
* psbU (SYNPCCN_0271): photosystem II 12 kD extrinsic protein [K02719]
* psbV (SYNPCCN_1939): cytochrome c550 [K02720]
* psbX (SYNPCCN_2346): photosystem II PsbX protein [K02722]
* psbY (SYNPCCN_1145): photosystem II protein PsbY [K02723]
* psbZ (SYNPCCN_0993): photosystem II reaction center protein Z [K02724]
* psbZ (SYNPCCN_1886): photosystem II 11 kD protein [K08902]
* psbW (SYNPCCN_0040): photosystem II 13 kD protein Psb28 [K08903]
* slr1739 (SYNPCCN_1202): PsbW homolog [K08904]
* psaD (SYNPCCN_0111): photosystem I subunit II [K02692]
* psaE (SYNPCCN_1807): photosystem I subunit IV [K02693]
* psaF (SYNPCCN_1532): photosystem I subunit III [K02694]
* psaI (SYNPCCN_3066): photosystem I subunit VIII [K02696]
* psaJ (SYNPCCN_1531): photosystem I reaction center subunit IX [K02697]
* psaK (SYNPCCN_0143): photosystem I subunit X [K02698]
* psaK (SYNPCCN_2965): photosystem I subunit X [K02698]
* psaL (SYNPCCN_3065): photosystem I subunit XI [K02699]
* psaM (SYNPCCN_0429): photosystem I reaction center subunit XII [K02700]
* petA (SYNPCCN_1052): apocytochrome f [K02634]
* petB (SYNPCCN_2182): cytochrome b6 [K02635]
* petD (SYNPCCN_2183): cytochrome b6-f complex subunit 4 [K02637]
* petG (SYNPCCN_1660): PetG subunit of the cytochrome b6f complex [K02640]
* petL (SYNPCCN_1491): Ycf7 [K02642]
* petM (SYNPCCN_2798): cytochrome b6-f complex subunit PetM [K02643]
* petN (SYNPCCN_0148): cytochrome B6-f complex subunit PetN [K03689]
* petE (SYNPCCN_2261): plastocyanin [K02638]
* petF (SYNPCCN_1977): ferredoxin [K02639]
* petF (SYNPCCN_2230): ferredoxin [K02639]
* petF (SYNPCCN_0853): ferredoxin [K02639]
* petF (SYNPCCN_1672): ferredoxin [K02639]
* petH (SYNPCCN_1883): ferredoxin-NADP oxidoreductase [K02641; EC 1.18.1.2]
* petJ (SYNPCCN_0779): cytochrome c553 [K08906]
* atpE (SYNPCCN_1512): ATP synthase epsilon subunit [K02114]
* atpB (SYNPCCN_1511): ATP synthase beta subunit [K02112; EC 7.1.2.2, 7.2.2.1]
* atpC (SYNPCCN_0158): ATP synthase g subunit [K02115]
* atpA (SYNPCCN_0159): ATP synthase a subunit [K02111; EC 7.1.2.2, 7.2.2.1]
* atpD (SYNPCCN_0160): ATP synthase d subunit [K02113]
* atpF (SYNPCCN_0161): ATP synthase subunit b [K02109]
* atpG (SYNPCCN_0162): ATP synthase subunit b' [K02109]
* atpH (SYNPCCN_0163): ATP synthase subunit c [K02110]
* atpI (SYNPCCN_0164): ATP synthase subunit a [K02108]

[Modules complete in this genome]
* F-type ATPase, prokaryotes and chloroplasts (M00157)
* Cytochrome b6f complex (M00162)
* Photosystem II (M00161)
* Photosystem I (M00163)
